2-Oxocarboxylic acid metabolism - Tachysurus fulvidraco (yellow catfish)
KEGG pathway tfd01210
Organism: Tachysurus fulvidraco (yellow catfish) (Eukaryotes > Animals > Fishes > Siluriformes)
Genes are placed on KEGG's reference pathway by orthology. The organism may not use every step.
Class: Pathway map

[Citrate cycle, first carbon oxidation, oxaloacetate => 2-oxoglutarate (module M00010, complete in this genome)]
1. Oxaloacetate + Acetyl-CoA => Citrate. Citrate + CoA <=> Acetyl-CoA + H2O + Oxaloacetate (R00351, EC 2.3.3.1). Catalysed by citrate synthase: cs (113641846).
2. Citrate => Isocitrate. Citrate <=> cis-Aconitate + H2O (R01325, EC 4.2.1.3). Catalysed by aconitate hydratase: aco2 (113637176), aco1 (113657419). Then: Isocitrate <=> cis-Aconitate + H2O (R01900, EC 4.2.1.3). Catalysed by aconitate hydratase: aco2, aco1. Alternatively: Citrate <=> Isocitrate (R01324, EC 4.2.1.3). Catalysed by aconitate hydratase: aco2, aco1.
3. Isocitrate => 2-Oxoglutarate. Isocitrate + NADP+ <=> Oxalosuccinate + NADPH + H+ (R01899, EC 1.1.1.42). Catalysed by isocitrate dehydrogenase: idh1 (113641031), idh2 (113660922). Then: Oxalosuccinate <=> 2-Oxoglutarate + CO2 (R00268, EC 1.1.1.42). Catalysed by isocitrate dehydrogenase: idh1, idh2. Alternatively: Isocitrate + NADP+ <=> 2-Oxoglutarate + CO2 + NADPH + H+ (R00267, EC 1.1.1.42). Catalysed by isocitrate dehydrogenase: idh1, idh2. Alternatively: Isocitrate + NAD+ <=> 2-Oxoglutarate + CO2 + NADH + H+ (R00709, EC 1.1.1.41). Catalysed by isocitrate dehydrogenase (NAD+): idh3b (113634375), 113641733, idh3g (113641877), idh3a (113660137).

[Further reactions]
* 3-Methyl-2-oxobutanoic acid <=> L-Valine. L-Valine + 2-Oxoglutarate <=> 3-Methyl-2-oxobutanoic acid + L-Glutamate (R01214, EC 2.6.1.42). Catalysed by branched-chain amino acid aminotransferase: bcat1 (113651584), bcat2 (113663920).
* (S)-3-Methyl-2-oxopentanoic acid <=> L-Isoleucine. L-Isoleucine + 2-Oxoglutarate <=> (S)-3-Methyl-2-oxopentanoic acid + L-Glutamate (R02199, EC 2.6.1.42). Catalysed by branched-chain amino acid aminotransferase: bcat1, bcat2.
* L-Glutamate => N-Acetyl-L-glutamate. Acetyl-CoA + L-Glutamate <=> CoA + N-Acetyl-L-glutamate (R00259, EC 2.3.1.1). Catalysed by N-acetylglutamate synthase: nags (113638126).
* N-Acetylornithine => L-Ornithine. N-Acetylornithine + H2O <=> Acetate + L-Ornithine (R00669, EC 3.5.1.14). Catalysed by aminoacylase: 113637038.
* 2-Oxoglutarate <=> L-Glutamate. L-Alanine + 2-Oxoglutarate <=> Pyruvate + L-Glutamate (R00258, EC 2.6.1.2). Catalysed by alanine transaminase: gpt (113655529), gpt2 (113660616), si:ch211-217a12.1 (113662197), 113662250.
* Links 2-Oxoglutarate + L-Phenylalanine and L-Glutamate + Phenylpyruvate. L-Phenylalanine + 2-Oxoglutarate <=> Phenylpyruvate + L-Glutamate (R00694, EC 2.6.1.1). Catalysed by aspartate aminotransferase, cytoplasmic: got1 (113639926), got1l1 (113655899); aspartate aminotransferase, mitochondrial: got2a (113652665).
* Links 2-Oxoglutarate + L-Tyrosine and L-Glutamate + 3-(4-Hydroxyphenyl)pyruvate. L-Tyrosine + 2-Oxoglutarate <=> 3-(4-Hydroxyphenyl)pyruvate + L-Glutamate (R00734, EC 2.6.1.1). Catalysed by aspartate aminotransferase, cytoplasmic: got1, got1l1; aspartate aminotransferase, mitochondrial: got2a.
* 2-Oxoglutarate => Succinyl-CoA. 2-Oxoglutarate + CoA + NAD+ <=> Succinyl-CoA + CO2 + NADH + H+ (R08549, EC 1.2.1.105). Catalysed by 2-oxoglutarate dehydrogenase E1 component: ogdhb (113638393), ogdha (113638910), ogdhl (113639805); dihydrolipoyl dehydrogenase: dldh (113660030); 2-oxoglutarate dehydrogenase E2 component (dihydrolipoamide succinyltransferase): dlst (113659563).
* 2-Oxoadipate => Glutaryl-CoA. 2-Oxoadipate + CoA + NAD+ <=> Glutaryl-CoA + CO2 + NADH + H+ (R01933, EC 1.2.1.-). Catalysed by dihydrolipoyl dehydrogenase: dldh; 2-oxoglutarate dehydrogenase E2 component (dihydrolipoamide succinyltransferase): dlst; 2-oxoadipate dehydrogenase E1 component: dhtkd1 (113653931).
* 2-Oxoadipate <=> L-2-Aminoadipate. L-2-Aminoadipate + 2-Oxoglutarate <=> 2-Oxoadipate + L-Glutamate (R01939, EC 2.6.1.39). Catalysed by kynurenine/2-aminoadipate aminotransferase: aadat (113662980).
* Pyruvate => Acetyl-CoA. Pyruvate + CoA + NAD+ <=> Acetyl-CoA + CO2 + NADH + H+ (R00209, EC 1.2.1.104). Catalysed by pyruvate dehydrogenase E1 component subunit alpha: pdha1b (113661455), pdha1a (113663982); pyruvate dehydrogenase E1 component subunit beta: pdhb (113639103); dihydrolipoyl dehydrogenase: dldh; pyruvate dehydrogenase E2 component (dihydrolipoyllysine-residue acetyltransferase): dlat (113634951).
* 3-Methyl-2-oxobutanoic acid => 2-Methylpropanoyl-CoA. 3-Methyl-2-oxobutanoic acid + CoA + NAD+ <=> 2-Methylpropanoyl-CoA + CO2 + NADH + H+ (R01210, EC 1.2.1.25). Catalysed by 2-oxoisovalerate dehydrogenase E1 component subunit alpha: bckdha (113635714); 2-oxoisovalerate dehydrogenase E1 component subunit beta: bckdhb (113644424); dihydrolipoyl dehydrogenase: dldh; 2-oxoisovalerate dehydrogenase E2 component (dihydrolipoyl transacylase): 113644072, dbt (113650674).
* 2-Oxobutanoate <=> (S)-2-Aminobutanoate. (S)-2-Aminobutanoate + 2-Oxoglutarate <=> 2-Oxobutanoate + L-Glutamate (R10991, EC 2.6.1.42). Catalysed by branched-chain amino acid aminotransferase: bcat1, bcat2.
* 2-Oxobutanoate <=> (S)-2-Aminobutanoate. L-Alanine + 2-Oxobutanoate <=> Pyruvate + (S)-2-Aminobutanoate (R10992, EC 2.6.1.44). Catalysed by alanine-glyoxylate transaminase / (R)-3-amino-2-methylpropionate-pyruvate transaminase: agxt2 (113653544).
* (S)-3-Methyl-2-oxopentanoic acid => (S)-2-Methylbutanoyl-CoA. (S)-3-Methyl-2-oxopentanoic acid + CoA + NAD+ <=> (S)-2-Methylbutanoyl-CoA + CO2 + NADH + H+ (R03171, EC 1.2.1.25). Catalysed by 2-oxoisovalerate dehydrogenase E1 component subunit alpha: bckdha; 2-oxoisovalerate dehydrogenase E1 component subunit beta: bckdhb; dihydrolipoyl dehydrogenase: dldh; 2-oxoisovalerate dehydrogenase E2 component (dihydrolipoyl transacylase): 113644072, dbt.
* Oxaloacetate <=> L-Aspartate. L-Aspartate + 2-Oxoglutarate <=> Oxaloacetate + L-Glutamate (R00355, EC 2.6.1.1). Catalysed by aspartate aminotransferase, cytoplasmic: got1, got1l1; aspartate aminotransferase, mitochondrial: got2a.
* 4-Methyl-2-oxopentanoate <=> L-Leucine. L-Leucine + 2-Oxoglutarate <=> 4-Methyl-2-oxopentanoate + L-Glutamate (R01090, EC 2.6.1.42). Catalysed by branched-chain amino acid aminotransferase: bcat1, bcat2.
* 4-Methyl-2-oxopentanoate => 3-Methylbutanoyl-CoA. 4-Methyl-2-oxopentanoate + CoA + NAD+ <=> 3-Methylbutanoyl-CoA + CO2 + NADH + H+ (R01651, EC 1.2.1.25). Catalysed by 2-oxoisovalerate dehydrogenase E1 component subunit alpha: bckdha; 2-oxoisovalerate dehydrogenase E1 component subunit beta: bckdhb; dihydrolipoyl dehydrogenase: dldh; 2-oxoisovalerate dehydrogenase E2 component (dihydrolipoyl transacylase): 113644072, dbt.
* L-Alanine <=> Pyruvate. L-Alanine + Glyoxylate <=> Pyruvate + Glycine (R00369, EC 2.6.1.44). Catalysed by alanine-glyoxylate transaminase / (R)-3-amino-2-methylpropionate-pyruvate transaminase: agxt2; alanine-glyoxylate transaminase / serine-glyoxylate transaminase / serine-pyruvate transaminase: agxta (113643074), agxtb (113645194).
* Links 2-Oxo-5-methylthiopentanoic acid and Homomethionine. 2-Oxo-5-methylthiopentanoic acid + L-Amino acid <=> Homomethionine + 2-Oxo acid (R08622, EC 2.6.1.-). Catalysed by branched-chain amino acid aminotransferase: bcat1, bcat2.
* Links 2-Oxo-6-methylthiohexanoic acid and Dihomomethionine. 2-Oxo-6-methylthiohexanoic acid + L-Amino acid <=> Dihomomethionine + 2-Oxo acid (R08626, EC 2.6.1.-). Catalysed by branched-chain amino acid aminotransferase: bcat1, bcat2.

[Modules complete in this genome]
* Lysine degradation, lysine => saccharopine => acetoacetyl-CoA (M00032)
* Citrate cycle, first carbon oxidation, oxaloacetate => 2-oxoglutarate (M00010)
* Pyruvate oxidation, pyruvate => acetyl-CoA (M00307)
